A KEGG organism pathway
Organism: Bifidobacterium longum subsp. infantis 157F (Prokaryotes > Bacteria > Actinomycetota > Bifidobacterium)
The steps and any description are KEGG's general ones. This genome's genes are matched to them by orthology.

Genes
BLIF_1601: putative undecaprenyl-phosphate alpha-N-acetylglucosaminyltransferase [K02851; EC 2.7.8.33, 2.7.8.35]

Name of this pathway: Exopolysaccharide biosynthesis - Bifidobacterium longum subsp. infantis 157F
KEGG pathway blf00543
Class: Metabolism > Glycan biosynthesis and metabolism

Extracellular polysaccharides or exopolysaccharides (EPS) are diverse macromolecules synthesized by microorganisms and secreted into the surrounding environment. Major parts of biofilms for bacterial communities are formed by exopolysaccharides, such as colonic acid, alginate, Psl polysaccharide, poly-N-acetyl-glucosamine and vibrio polysaccharide. Other examples of EPSs include amylovoran and stewartan in plant-pathogenic bacteria, as well as industrially used xanthan.
